Model Exported from COBRA Toolbox (emilpaulitz/PCM): Valine, leucine and isoleucine biosynthesis
Organism: Arabidopsis thaliana
20 reactions and 15 genes.

reaction | equation | compartment | EC | gene rule | PMID
L-threonine ammonia-lyase (2-oxobutanoate-forming) | L-Threonine -> Ammonia + 2-Oxobutanoate | chloroplast | 4.3.1.19 | OMR1 | -
pyruvate:2-oxobutanoate acetaldehydetransferase (decarboxylating) | Pyruvate + 2 H+, proton + 2-Oxobutanoate -> CO2, carbon dioxide + (S)-2-Aceto-2-hydroxybutanoate | chloroplast | 2.2.1.6 | CSR1 | -
(S)-2-Aceto-2-hydroxybutanoate:NADP+ oxidoreductase (isomerizing) | (S)-2-Aceto-2-hydroxybutanoate <-> (R)-3-Hydroxy-3-methyl-2-oxopentanoate | chloroplast | 1.1.1.86 | AT3G58610 | -
(R)-2,3-Dihydroxy-3-methylpentanoate:NADP+ oxidoreductase (isomerizing) | NADP+ + (R)-2,3-Dihydroxy-3-methylpentanoate <-> NADPH + H+, proton + (R)-3-Hydroxy-3-methyl-2-oxopentanoate | chloroplast | 1.1.1.86 | AT3G58610 | -
L-Isoleucine:2-oxoglutarate aminotransferase | alpha-Ketoglutarate, 2-Oxoglutarate + H+, proton + L-Isoleucine <-> Glutamate + (S)-3-Methyl-2-oxopentanoic acid | chloroplast | 2.6.1.42 | BCAT3 or ATBCAT-5 | -
L-Leucine:2-oxoglutarate aminotransferase | alpha-Ketoglutarate, 2-Oxoglutarate + L-Leucine <-> Glutamate + 4-Methyl-2-oxopentanoate | chloroplast | 2.6.1.42 | BCAT3 or ATBCAT-5 | -
L-Valine:2-oxoglutarate aminotransferase | alpha-Ketoglutarate, 2-Oxoglutarate + L-Valine <-> Glutamate + 3-Methyl-2-oxobutanoate | chloroplast | 2.6.1.42 | BCAT3 or ATBCAT-5 | -
acetyl-CoA:3-methyl-2-oxobutanoate C-acetyltransferase (thioester-hydrolysing, carboxymethyl-forming); | H2O, water + [FA0705] CoA 2:0 [Acetyl coenzyme A] + 3-Methyl-2-oxobutanoate -> CoA + H+, proton + alpha-Isopropylmalate | chloroplast | 2.3.3.13 | MAML-4 or IMS1 or MAM1 or IMS2 | -
2-Isopropylmalate hydro-lyase | 2 H+, proton + alpha-Isopropylmalate <-> H2O, water + 2-Isopropylmaleate | chloroplast | 4.2.1.33 | AT2G43090 and IIL1 | -
3-Isopropylmalate hydro-lyase | 2 H+, proton + (2R,3S)-3-Isopropylmalate <-> H2O, water + 2-Isopropylmaleate | chloroplast | 4.2.1.33 | AT2G43090 and IIL1 | -
(R)-2,3-Dihydroxy-3-methylbutanoate hydro-lyase | (R)-2,3-dihydroxy-3-methylbutanoate <-> H2O, water + 3-Methyl-2-oxobutanoate | chloroplast | 4.2.1.9 | AT3G23940 | -
2-methylmaleate hydratase; | H2O, water + 2-Methylmaleate -> D-erythro-3-Methylmalate | chloroplast | 4.2.1.35 | - | -
(2R,3S)-3-methylmalate:NAD+ oxidoreductase | NADH + CO2, carbon dioxide + 2 H+, proton + 2-Oxobutanoate <-> NAD+ + D-erythro-3-Methylmalate | chloroplast | 1.1.1.85 | IMD3 or IMD2 or IMD1 | -
rxn05109 | H2O, water + Pyruvate + [FA0705] CoA 2:0 [Acetyl coenzyme A] + H+, proton -> CoA + (R)-2-Methylmalate | chloroplast | 2.3.3.21 | - | -
(R)-2-methylmalate hydro-lyase (2-methylmaleate-forming) | (R)-2-Methylmalate -> H2O, water + 2-Methylmaleate | chloroplast | 4.2.1.35 | - | -
(2R,3S)-3-isopropylmalate:NAD+ oxidoreductase | NAD+ + H+, proton + (2R,3S)-3-Isopropylmalate -> NADH + (2S)-2-Isopropyl-3-oxosuccinate | chloroplast | 1.1.1.85 | IMD3 or IMD2 or IMD1 | -
2-Oxo-4-methyl-3-carboxypentanoate decarboxylation | (2S)-2-Isopropyl-3-oxosuccinate -> CO2, carbon dioxide + H+, proton + 4-Methyl-2-oxopentanoate | chloroplast | 1.1.1.85 | IMD3 or IMD2 or IMD1 | -
(R)-2,3-Dihydroxy-3-methylbutanoate:NADP+ oxidoreductase (isomerizing) | NADP+ + (R)-2,3-dihydroxy-3-methylbutanoate <-> NADPH + H+, proton + 3-Hydroxy-3-methyl-2-oxobutanoic acid | chloroplast | 1.1.1.86 | AT3G58610 | -
AL synthase | Pyruvate + ThPP, Thiamine pyrophosphate + H+, proton -> CO2, carbon dioxide + 2-(alpha-Hydroxyethyl)thiamine diphosphate | chloroplast | 2.2.1.6, 1.2.4.1 | CSR1 | -
(R)-2,3-Dihydroxy-3-methylpentanoate hydro-lyase | (R)-2,3-Dihydroxy-3-methylpentanoate -> H2O, water + (S)-3-Methyl-2-oxopentanoic acid | chloroplast | 4.2.1.9 | AT3G23940 | -